SRR9205627.asm1 (Gibbons-Lab/2021_microbiome_course_data): Cell Envelope Biosynthesis
Organism: an organism or community that the file does not name
44 reactions and 32 genes.
The model file names no subsystems; reactions are grouped by the subsystem or pathway that their identifiers have in BiGG, VMH, KEGG or MetaCyc, so a group may be only a fragment of its pathway.

reaction | equation | compartment | EC | gene rule | PMID
3HAD80: 3-hydroxyacyl-[acyl-carrier-protein] dehydratase (n-C8:0) | (R)-3-Hydroxyoctanoyl-[acyl-carrier protein] → H2O + Trans-Oct-2-enoyl-[acyl-carrier protein] | cytosol | 2.3.1.-, 2.3.1.85, 2.3.1.86, 4.2.1.58, 4.2.1.59, 4.2.1.61 | k141_22_133 | -
EAR80x: Enoyl-[acyl-carrier-protein] reductase (NADH) (n-C8:0) | H+ + NADH + Trans-Oct-2-enoyl-[acyl-carrier protein] → NAD+ + Octanoyl-ACP (n-C8:0ACP) | cytosol | 2.3.1.- | k141_93_13 | -
FA80ACPHi: Fatty-acyl-ACP hydrolase | H2O + Octanoyl-ACP (n-C8:0ACP) → Acyl carrier protein + H+ + Octanoate (n-C8:0) | cytosol | 3.1.2.21 | - | -
AACPS2: Acyl-[acyl-carrier-protein] synthetase  (n-C14:1) | Acyl carrier protein + ATP + Tetradecenoate (n-C14:1) → AMP + Diphosphate + Cis-tetradec-7-enoyl-[acyl-carrier protein] (n-C14:1) | cytosol | 6.2.1.20 | k141_124_124 or k141_92_60 or (k141_92_60 and k141_9_17) | -
AACPS4: Acyl-[acyl-carrier-protein] synthetase  (n-C16:1) | Acyl carrier protein + ATP + Hexadecenoate (n-C16:1) → AMP + Cis-hexadec-9-enoyl-[acyl-carrier protein] (n-C16:1) + Diphosphate | cytosol | - | k141_124_124 or k141_92_60 or (k141_92_60 and k141_9_17) | -
AACPS7: Acyl-[acyl-carrier-protein] synthetase  (n-C12:0) | Acyl carrier protein + ATP + Dodecanoate (n-C12:0) → AMP + Dodecanoyl-ACP (n-C12:0ACP) + Diphosphate | cytosol | 6.2.1. | k141_124_124 or k141_92_60 or (k141_92_60 and k141_9_17) | -
AACPS9: Acyl-[acyl-carrier-protein] synthetase  (n-C8:0) | Acyl carrier protein + ATP + Octanoate (n-C8:0) → AMP + Octanoyl-ACP (n-C8:0ACP) + Diphosphate | cytosol | 6.2.1. | k141_124_124 or k141_92_60 or (k141_92_60 and k141_9_17) | -
ALAALAr: D-alanine-D-alanine ligase (reversible) | 2 D-Alanine + ATP ⇌ ADP + D-Alanyl-D-alanine + H+ + Phosphate | cytosol | 6.3.2.4 | k141_127_39 or k141_37_25 or k141_75_92 | -
UGMDDS: UDP-N-acetylmuramoyl-L-alanyl-D-glutamyl-meso-2,6-diaminopimeloyl-D-alanyl-D-alanine synthetase | D-Alanyl-D-alanine + ATP + UDP-N-acetylmuramoyl-L-alanyl-D-gamma-glutamyl-meso-2,6-diaminopimelate → ADP + H+ + Phosphate + UDP-N-acetylmuramoyl-L-alanyl-D-glutamyl-meso-2,6-diaminopimeloyl-D-alanyl-D-alanine | cytosol | 6.3.2.10 | k141_87_57 | -
PAPPT3: Phospho-N-acetylmuramoyl-pentapeptide-transferase (meso-2,6-diaminopimelate) | Undecaprenyl phosphate + UDP-N-acetylmuramoyl-L-alanyl-D-glutamyl-meso-2,6-diaminopimeloyl-D-alanyl-D-alanine → Undecaprenyl-diphospho-N-acetylmuramoyl-L-alanyl-D-glutamyl-meso-2,6-diaminopimeloyl-D-alanyl-D-alanine + UMP | cytosol | 2.7.8.13 | k141_62_21 | -
UAGPT3: UDP-N-acetylglucosamine-N-acetylmuramyl-(pentapeptide)pyrophosphoryl-undecaprenol N-acetylglucosamine transferase | UDP-N-acetyl-D-glucosamine + Undecaprenyl-diphospho-N-acetylmuramoyl-L-alanyl-D-glutamyl-meso-2,6-diaminopimeloyl-D-alanyl-D-alanine → H+ + Undecaprenyl-diphospho-N-acetylmuramoyl-(N-acetylglucosamine)-L-ala-D-glu-meso-2,6-diaminopimeloyl-D-ala-D-ala + UDP | cytosol | 2.4.1.227 | k141_62_25 | -
FACOAL100t2pp: Fatty-acid-CoA ligase (decanoate transport via vectoral Co-A coupling) | ATP [cytosol] + CoA [cytosol] + Decanoate (n-C10:0) [periplasm] + H+ [periplasm] → AMP [cytosol] + Decanoyl-CoA (n-C10:0CoA) [cytosol] + H+ [cytosol] + Diphosphate [cytosol] | several | - | k141_124_124 or k141_130_17 or k141_26_23 or k141_3_76 | -
FACOAE100: Fatty-acid-CoA thioesterase (decanoate) | Decanoyl-CoA (n-C10:0CoA) + H2O → CoA + Decanoate (n-C10:0) + H+ | cytosol | 3.1.2.2 | - | -
FACOAL120t2pp: Fatty-acid-CoA ligase (dodecanoate transport via vectoral Co-A coupling) | ATP [cytosol] + CoA [cytosol] + Dodecanoate (n-C12:0) [periplasm] + H+ [periplasm] → AMP [cytosol] + Dodecanoyl-CoA (n-C12:0CoA) [cytosol] + H+ [cytosol] + Diphosphate [cytosol] | several | - | k141_124_124 or k141_130_17 or k141_26_23 or k141_3_76 | -
FACOAE120: Fatty-acid-CoA thioesterase (dodecanoate) | Dodecanoyl-CoA (n-C12:0CoA) + H2O → CoA + Dodecanoate (n-C12:0) + H+ | cytosol | 3.1.2.2 | - | -
FACOAL140t2pp: Fatty-acid-CoA ligase (tetradecanoate transport via vectoral Co-A coupling) | ATP [cytosol] + CoA [cytosol] + H+ [periplasm] + Tetradecanoate (n-C14:0) [periplasm] → AMP [cytosol] + H+ [cytosol] + Diphosphate [cytosol] + Tetradecanoyl-CoA (n-C14:0CoA) [cytosol] | several | - | k141_124_124 or k141_130_17 or k141_26_23 or k141_3_76 | -
FACOAE140: Fatty-acid-CoA thioesterase (tetradecanoate) | H2O + Tetradecanoyl-CoA (n-C14:0CoA) → CoA + H+ + Tetradecanoate (n-C14:0) | cytosol | 3.1.2.2 | - | -
FACOAL141t2pp: Fatty-acid-CoA ligase (tetradecenoate transport via vectoral Co-A coupling) | ATP [cytosol] + CoA [cytosol] + H+ [periplasm] + Tetradecenoate (n-C14:1) [periplasm] → AMP [cytosol] + H+ [cytosol] + Diphosphate [cytosol] + Tetradecenoyl-CoA (n-C14:1CoA) [cytosol] | several | - | k141_124_124 or k141_130_17 or k141_26_23 or k141_3_76 | -
FACOAE141: Fatty-acid-CoA thioesterase (tetradecenoate) | H2O + Tetradecenoyl-CoA (n-C14:1CoA) → CoA + H+ + Tetradecenoate (n-C14:1) | cytosol | - | - | -
FACOAL160t2pp: Fatty-acid-CoA ligase (hexadecanoate transport via vectoral Co-A coupling) | ATP [cytosol] + CoA [cytosol] + H+ [periplasm] + Hexadecanoate (n-C16:0) [periplasm] → AMP [cytosol] + H+ [cytosol] + Palmitoyl-CoA (n-C16:0CoA) [cytosol] + Diphosphate [cytosol] | several | - | k141_124_124 or k141_130_17 or k141_26_23 or k141_3_76 | -
FACOAE160: Fatty-acid-CoA thioesterase (hexadecanoate) | H2O + Palmitoyl-CoA (n-C16:0CoA) → CoA + H+ + Hexadecanoate (n-C16:0) | cytosol | 3.1.2.2, 3.1.2.22 | - | -
FACOAL161t2pp: Fatty-acid-CoA ligase (hexadecenoate transport via vectoral Co-A coupling) | ATP [cytosol] + CoA [cytosol] + H+ [periplasm] + Hexadecenoate (n-C16:1) [periplasm] → AMP [cytosol] + H+ [cytosol] + Hexadecenoyl-CoA (n-C16:1CoA) [cytosol] + Diphosphate [cytosol] | several | - | k141_124_124 or k141_130_17 or k141_26_23 or k141_3_76 | -
FACOAE161: Fatty-acid-CoA thioesterase (hexadecenoate) | H2O + Hexadecenoyl-CoA (n-C16:1CoA) → CoA + H+ + Hexadecenoate (n-C16:1) | cytosol | - | - | -
FACOAL180t2pp: Fatty-acid-CoA ligase (octadecanoate transport via vectoral Co-A coupling) | ATP [cytosol] + CoA [cytosol] + H+ [periplasm] + Octadecanoate (n-C18:0) [periplasm] → AMP [cytosol] + H+ [cytosol] + Diphosphate [cytosol] + Stearoyl-CoA (n-C18:0CoA) [cytosol] | several | - | k141_124_124 or k141_130_17 or k141_26_23 or k141_3_76 | -
FACOAE180: Fatty-acid-CoA thioesterase (octadecanoate) | H2O + Stearoyl-CoA (n-C18:0CoA) → CoA + H+ + Octadecanoate (n-C18:0) | cytosol | 3.1.2.2 | - | -
FACOAL181t2pp: Fatty-acid-CoA ligase (octadecenoate transport via vectoral Co-A coupling) | ATP [cytosol] + CoA [cytosol] + H+ [periplasm] + Octadecenoate (n-C18:1) [periplasm] → AMP [cytosol] + H+ [cytosol] + Octadecenoyl-CoA (n-C18:1CoA) [cytosol] + Diphosphate [cytosol] | several | - | k141_124_124 or k141_130_17 or k141_26_23 or k141_3_76 | -
FACOAL60t2pp: Fatty-acid-CoA ligase (hexanoate transport via vectoral Co-A coupling) | ATP [cytosol] + CoA [cytosol] + H+ [periplasm] + Hexanoate (n-C6:0) [periplasm] → AMP [cytosol] + H+ [cytosol] + Hexanoyl-CoA (n-C6:0CoA) [cytosol] + Diphosphate [cytosol] | several | - | k141_124_124 or k141_130_17 or k141_26_23 or k141_3_76 | -
FACOAE60: Fatty-acid-CoA thioesterase (hexanoate) | H2O + Hexanoyl-CoA (n-C6:0CoA) → CoA + H+ + Hexanoate (n-C6:0) | cytosol | - | - | -
FACOAL80t2pp: Fatty-acid-CoA ligase (octanoate transport via vectoral Co-A coupling) | ATP [cytosol] + CoA [cytosol] + H+ [periplasm] + Octanoate (n-C8:0) [periplasm] → AMP [cytosol] + H+ [cytosol] + Octanoyl-CoA (n-C8:0CoA) [cytosol] + Diphosphate [cytosol] | several | - | k141_124_124 or k141_130_17 or k141_26_23 or k141_3_76 | -
G1PACT: Glucosamine-1-phosphate N-acetyltransferase | Acetyl-CoA + D-Glucosamine 1-phosphate → N-Acetyl-D-glucosamine 1-phosphate + CoA + H+ | cytosol | 2.3.1.157, 2.3.1.4 | k141_17_23 or k141_37_37 or k141_56_22 | -
UAGDP: UDP-N-acetylglucosamine diphosphorylase | N-Acetyl-D-glucosamine 1-phosphate + H+ + UTP → Diphosphate + UDP-N-acetyl-D-glucosamine | cytosol | 2.7.7.23 | k141_17_23 or k141_37_37 or k141_56_22 | -
UAGCVT: UDP-N-acetylglucosamine 1-carboxyvinyltransferase | Phosphoenolpyruvate + UDP-N-acetyl-D-glucosamine → Phosphate + UDP-N-acetyl-3-O-(1-carboxyvinyl)-D-glucosamine | cytosol | 2.5.1.7 | k141_75_46 | -
UAPGR: UDP-N-acetylenolpyruvoylglucosamine reductase | H+ + NADPH + UDP-N-acetyl-3-O-(1-carboxyvinyl)-D-glucosamine → NADP+ + UDP-N-acetylmuramate | cytosol | 1.3.1.98 | k141_59_12 | -
UAMAS: UDP-N-acetylmuramoyl-L-alanine synthetase | L-Alanine + ATP + UDP-N-acetylmuramate → ADP + H+ + Phosphate + UDP-N-acetylmuramoyl-L-alanine | cytosol | 6.3.2.8 | k141_62_23 or k141_62_27 | -
UAMAGS: UDP-N-acetylmuramoyl-L-alanyl-D-glutamate synthetase | ATP + D-Glutamate + UDP-N-acetylmuramoyl-L-alanine → ADP + H+ + Phosphate + UDP-N-acetylmuramoyl-L-alanyl-D-glutamate | cytosol | 6.3.2.9 | k141_62_23 | -
UAAGDS: UDP-N-acetylmuramoyl-L-alanyl-D-glutamyl-meso-2,6-diaminopimelate synthetase | Meso-2,6-Diaminoheptanedioate + ATP + UDP-N-acetylmuramoyl-L-alanyl-D-glutamate → ADP + H+ + Phosphate + UDP-N-acetylmuramoyl-L-alanyl-D-gamma-glutamyl-meso-2,6-diaminopimelate | cytosol | 6.3.2.13 | k141_62_20 | -
GALUi: UTP-glucose-1-phosphate uridylyltransferase (irreversible) | D-Glucose 1-phosphate + H+ + UTP → Diphosphate + UDPglucose | cytosol | 2.7.7.64, 2.7.7.9 | k141_17_23 or k141_56_9 | -
GF6PTA: Glutamine-fructose-6-phosphate transaminase | D-Fructose 6-phosphate + L-Glutamine → D-Glucosamine 6-phosphate + L-Glutamate | cytosol | 2.6.1.16 | k141_58_19 | -
PGAMT: Phosphoglucosamine mutase | D-Glucosamine 1-phosphate ⇌ D-Glucosamine 6-phosphate | cytosol | 5.4.2.10 | k141_49_115 or k141_93_6 | -
GLUR: Glutamate racemase | D-Glutamate ⇌ L-Glutamate | cytosol | 5.1.1.3 | k141_127_30 | -
MAN1PT2: Mannose-1-phosphate guanylyltransferase (GDP) | GDP + H+ + D-Mannose 1-phosphate → GDP-D-mannose + Phosphate | cytosol | 2.7.7.22 | k141_26_22 or k141_56_9 or k141_58_23 | -
MI1PP: Myo-inositol 1-phosphatase | H2O + 1D-myo-Inositol 1-phosphate → Myo-Inositol + Phosphate | cytosol | 3.1.3.25 | k141_26_42 | -
UDCPDP: Undecaprenyl-diphosphatase | H2O + Undecaprenyl diphosphate → H+ + Phosphate + Undecaprenyl phosphate | cytosol | - | k141_43_57 or k141_73_51 | -
UDCPDPex: Undecaprenyl-diphosphatase (periplasm) | H2O + Undecaprenyl diphosphate → H+ + Phosphate + Undecaprenyl phosphate | extracellular space | - | k141_43_57 | -

Genes: k141_22_133, k141_124_124, k141_92_60, k141_9_17, k141_127_39, k141_37_25, k141_75_92, k141_93_13, k141_130_17, k141_26_23, k141_3_76, k141_17_23, k141_37_37, k141_56_22, k141_56_9, k141_58_19, k141_127_30, k141_26_22, k141_58_23, k141_26_42, k141_62_21, k141_49_115, k141_93_6, k141_62_20, k141_75_46, k141_62_25, k141_62_23, k141_62_27, k141_59_12, k141_43_57, k141_73_51, k141_87_57